MEint1953_SEED_model (celawson87/reverseEcology): genome-scale metabolic model of an organism or community that the file does not name
File MEint1953.xml in the GitHub repository celawson87/reverseEcology.

The model has 648 reactions, 792 metabolites and 530 genes. Metabolites by compartment: cytosol_0 706, extracellular_0 86.
The model file names no subsystems; reactions are grouped by the subsystem or pathway that their identifiers have in BiGG, VMH, KEGG or MetaCyc, so a group may be only a fragment of its pathway.

Subsystems (reactions, genes):
- Reactions with no subsystem: 187, 198
- Transport: 48, 40
- Exchange and demand reactions: 44, 0
- Purine metabolism: 32, 36
- Pyrimidine metabolism: 21, 26
- Fatty acid elongation: 18, 25
- Phenylalanine, tyrosine and tryptophan biosynthesis: 14, 15
- Glycine, serine and threonine metabolism: 13, 16
- Glycolysis / Gluconeogenesis: 13, 23
- Arginine and proline metabolism: 13, 15
- Folate biosynthesis: 12, 15
- Valine, leucine and isoleucine degradation: 12, 31
- Histidine metabolism: 11, 17
- Porphyrin and chlorophyll metabolism: 11, 9
- Pantothenate and CoA biosynthesis: 10, 9
- Alanine, aspartate and glutamate metabolism: 9, 13
- Terpenoid backbone biosynthesis: 9, 7
- Valine, leucine and isoleucine biosynthesis: 9, 6
- Citrate cycle (TCA cycle): 8, 9
- Riboflavin metabolism: 8, 5
- Lysine biosynthesis: 8, 7
- Amino sugar and nucleotide sugar metabolism: 7, 8
- Fatty acid biosynthesis: 7, 13
- Galactose metabolism: 7, 7
- Streptomycin biosynthesis: 6, 7
- Starch and sucrose metabolism: 6, 4
- Nicotinate and nicotinamide metabolism: 6, 6
- Pentose phosphate pathway: 6, 8
- One carbon pool by folate: 6, 3
- Peptidoglycan biosynthesis: 6, 4
- Cysteine and methionine metabolism: 5, 5
- Pyruvate metabolism: 5, 6
- Ubiquinone and other terpenoid-quinone biosynthesis: 5, 9
- Vitamin B6 metabolism: 5, 4
- Glyoxylate and dicarboxylate metabolism: 5, 5
- Glycerophospholipid metabolism: 4, 3
- Methane metabolism: 4, 5
- Propanoate metabolism: 3, 1
- Fructose and mannose metabolism: 3, 3
- Glycerolipid metabolism: 3, 13
- Fatty Acid Degradation: 3, 25
- Lysine degradation: 2, 18
- Phenylalanine metabolism: 2, 2
- D-Alanine metabolism: 2, 3
- Inositol phosphate metabolism: 2, 2
- beta-Alanine metabolism: 2, 3
- Carbon fixation in photosynthetic organisms: 2, 4
- Sulfur metabolism: 2, 4
- Pentose and glucuronate interconversions: 2, 2
- Thiamine metabolism: 1, 1
- superoxide radicals degradation: 1, 1
- D-Glutamine and D-glutamate metabolism: 1, 1
- superpathway of chorismate metabolism: 1, 2
- Taurine and hypotaurine metabolism: 1, 2
- Glutathione metabolism: 1, 5
- ATP biosynthesis: 1, 5
- sedoheptulose bisphosphate bypass: 1, 1
- superpathway of histidine, purine, and pyrimidine biosynthesis: 1, 1
- Synthesis and degradation of ketone bodies: 1, 1
- Benzoate degradation: 1, 1
- aerobic respiration I (cytochrome c): 1, 4
- choline-O-sulfate degradation: 1, 2
- rubber biosynthesis: 1, 1
- Carbon fixation pathways in prokaryotes: 1, 4
- (aminomethyl)phosphonate degradation: 1, 1
- acetoin degradation: 1, 1
- Nitrogen metabolism: 1, 0
- aminopropanol phosphate biosynthesis II: 1, 0
- Tropane, piperidine and pyridine alkaloid biosynthesis: 1, 0

Biomass reaction GramNegativeBiomass auto biomass: 0.010648 Dianteisoheptadecanoylphosphatidylglycerol + 0.00309647 FAD + 0.00309647 2-Demethylmenaquinone 8 + 0.241799 L-Isoleucine + 0.50987 Glycine + 0.010648 Diisoheptadecanoylphosphatidylethanolamine + 0.00309647 NADP + 0.427934 L-Alanine + Protein biosynthesis + 0.0761465 L-Cysteine + 0.010648 Diisoheptadecanoylphosphatidylglycerol + 0.00309647 Zn2+ + 0.0250106 core oligosaccharide lipid A + 35.5403 H2O + 0.127801 L-Methionine + 0.154519 L-Phenylalanine + 0.0215644 dGTP + 0.0250106 Peptidoglycan polymer (n subunits) + 0.120677 L-Tyrosine + 0.00309647 CoA + 0.010648 Dianteisoheptadecanoylphosphatidylethanolamine + 0.00309647 Siroheme + 0.135407 GTP + 0.00309647 Cl- + 0.00309647 5-Methyltetrahydrofolate + 0.184355 L-Proline + 0.0908319 UTP + 0.00309647 Tetrahydrofolate + 0.00309647 Cu2+ + 0.352233 L-Valine + 0.010648 Stearoylcardiolipin (B. subtilis) + 0.00309647 10-Formyltetrahydrofolate + 0.375389 L-Leucine + 0.00309647 Spermidine + 0.00309647 Mn2+ + 0.00309647 Mg + 0.200831 L-Aspartate + 0.211073 L-Threonine + 0.285438 L-Lysine + 0.00309647 Putrescine + 0.00309647 Sulfate + 0.010648 Phosphatidylglycerol dioctadecanoyl + 0.010648 Isoheptadecanoylcardiolipin (B. subtilis) + 0.0792636 L-Histidine + 0.0472019 L-Tryptophan + RNA transcription + 0.00309647 TPP + 0.200831 L-Asparagine + 0.0250106 Bactoprenyl diphosphate + 0.179456 L-Serine + 0.219088 L-Glutamine + DNA replication + 0.00309647 Riboflavin + 0.00309647 Ca2+ + 0.0215644 dCTP + 0.00309647 Fe2+ + 0.010648 Anteisoheptadecanoylcardiolipin (B. subtilis) + 0.00309647 GSH + 0.00309647 Pyridoxal phosphate + 0.00309647 NAD + 0.00309647 Calomide + 0.00309647 Menaquinone 8 + 0.0104712 TTP + 0.00309647 Co2+ + 0.00309647 K+ + 0.0104712 dATP + 0.00309647 Ubiquinone-8 + 40.1102 ATP + 0.00309647 fe3 + 0.00309647 ACP + 0.00309647 S-Adenosyl-L-methionine + 0.0841036 CTP + 0.010648 phosphatidylethanolamine dioctadecanoyl + 0.246697 L-Arginine + 0.00309647 Heme + 0.219088 L-Glutamate => 40 ADP + 0.0250106 Peptidoglycan polymer (n-1 subunits) + 0.00309647 Dimethylbenzimidazole + 40 H+ + 0.00309647 Cobinamide + 0.00309647 apo-ACP + Biomass + 0.484589 PPi + 39.9969 Phosphate